Reactions with no subsystem in Corynebacterium kroppenstedtii
Subsystem of 2828363.26 (emmamglass/ProbioticsAndWomensHealth), a genome-scale metabolic model of Corynebacterium kroppenstedtii. It holds 88 reactions and 86 genes.
Identifiers like pbh:AAW51_0027 are KEGG genes, often of other species, which seem to stand in for this genome's matching genes.

1. Pled (rxn26310_c), EC 2.7.7.65
   2 GTP <=> 2 PPi + cdiGMP + 2 H+  (cytosol)
   Genes: pbh:AAW51_0027 or pcay:FRD00_14370 or rjg:CCGE525_08295 or wma:WM2015_2827 or jas:FJQ89_27405

2. Dihydrolipoamide Dehydrogenase (rxn38078_c), EC 1.8.1.4
   NAD + Dihydrolipoamide <=> Lipoamide + NADH + H+  (cytosol)
   Genes: fpla:A4U99_15015 or cthm:CFE_2278 or mac:MA_1652 or ckp:ckrop_1969

3. PYRUVATEDECARB-RXN (rxn38276_c), EC 1.2.4.1
   Pyruvate + H+ + Lipoamide => CO2 + S-Acetyldihydrolipoamide  (cytosol)
   Genes: ckp:ckrop_0674 or fpf:DCC35_08600 or ppd:Ppro_1027

4. 2-dehydro-L-idonate:NADP+ 5-oxidoreductase (rxn15833_c), EC 1.1.1.274
   2-Dehydro-D-galactonate + NADP <=> 2,5-diketo-D-gluconate + NADPH + H+  (cytosol)
   Genes: ckp:ckrop_0450 or amyc:CU254_13315 or sdp:NCTC12225_01384 or ckp:ckrop_0306

5. UDP-N-acetyl-D-glucosamine:protein-O-beta-N-acetyl-D-glucosaminyl transferase (rxn16520_c), EC 2.4.1.255
   UDP-N-acetylglucosamine + [Protein]-L-serine <=> UDP + [Protein]-3-O-(N-acetyl-D-glucosaminyl)-L-serine  (cytosol)
   Genes: kma:B9H00_16455

6. 4-amino-4-deoxy-alpha-L-arabinopyranosyl ditrans,octacis-undecaprenyl phosphate:KDO2-lipid A 4-amino-4-deoxy-alpha-L-arabinopyranosyltransferase (rxn16623_c), EC 2.4.2.43
   kdo2-lipid a + Undecaprenyl phosphate alpha-L-Ara4N <=> alpha-Kdo-(2->4)-alpha-Kdo-(2->6)-[4-P-L-Ara4N]-lipid A + (2Z,6Z,10Z,14Z,18Z,22Z,26Z,30Z,34E,38E)-3,7,11,15,19,23,27,31,35,39,43-undecamethyltetratetraconta-2,6,10,14,18,22,26,30,34,38,42-undecaen-1-yl phosphate  (cytosol)
   Genes: glo:Glov_3427

7. Undecaprenyl Phosphate-Alpha-L-Ara4N Transferase (rxn22826_c), EC 2.4.2.43
   Lipid IV(A) + Undecaprenyl phosphate alpha-L-Ara4N <=> Lipid IIA + (2Z,6Z,10Z,14Z,18Z,22Z,26Z,30Z,34E,38E)-3,7,11,15,19,23,27,31,35,39,43-undecamethyltetratetraconta-2,6,10,14,18,22,26,30,34,38,42-undecaen-1-yl phosphate  (cytosol)
   Genes: glo:Glov_3427

8. Undecaprenyl Phosphate-Alpha-L-Ara4N Transferase (rxn22827_c), EC 2.4.2.43
   kdo2-lipid iva + Undecaprenyl phosphate alpha-L-Ara4N <=> 4'-alpha-L-Ara4N-alpha-KDO-(2->4)-alpha-KDO-(2->6)-lipid IVA + (2Z,6Z,10Z,14Z,18Z,22Z,26Z,30Z,34E,38E)-3,7,11,15,19,23,27,31,35,39,43-undecamethyltetratetraconta-2,6,10,14,18,22,26,30,34,38,42-undecaen-1-yl phosphate  (cytosol)
   Genes: glo:Glov_3427

9. UDP-glucose:ditrans,octacis-undecaprenyl-phosphate glucose phosphotransferase (rxn16485_c), EC 2.7.8.31
   UDP-glucose + (2Z,6Z,10Z,14Z,18Z,22Z,26Z,30Z,34E,38E)-3,7,11,15,19,23,27,31,35,39,43-undecamethyltetratetraconta-2,6,10,14,18,22,26,30,34,38,42-undecaen-1-yl phosphate <=> alpha-D-Glucopyranosyl-diphospho-ditrans,octacis-undecaprenol + UMP  (cytosol)
   Genes: btho:Btheta7330_02882

10. acetyl-CoA:phosphinothricin N-acetyltransferase (rxn15875_c), EC 2.3.1.183
   L-2-Amino-4-(hydroxymethylphosphinyl)butanoate + Acetyl-CoA <=> N-Acetylphinothricin + CoA + H+  (cytosol)
   Genes: sxi:SXIM_43020

11. N-Acetylmuramoyl-Ala amidohydrolase (rxn02875_c), EC 3.5.1.28
   N-Acetylmuramoyl-Ala + H2O <=> N-Acetyl-D-muramoate + L-Alanine  (cytosol)
   Genes: micg:GJV80_20440 or mfun:GXM21_11215 or ckp:ckrop_2110 or scg:SCI_1345 or cth:Cthe_0605

12. Protein biosynthesis (protein_rxn)
   0.5 L-Alanine + 0.25 L-Arginine + 0.5 L-Asparagine + 0.5 L-Aspartate + 0.05 L-Cysteine + 0.25 L-Glutamine + 0.5 L-Glutamate + 0.5 Glycine + 0.05 L-Histidine + 0.5 L-Isoleucine + 0.5 L-Leucine + 0.5 L-Lysine + 0.25 L-Methionine + 0.5 L-Phenylalanine + 0.25 L-Proline + 0.5 L-Serine + 0.5 L-Threonine + 0.05 L-Tryptophan + 0.25 L-Tyrosine + 0.5 L-Valine + H2O + 20 ATP => Protein biosynthesis + 20 ADP + 20 Phosphate  (cytosol)

13. Biomass Reaction (biomass_GmNeg)
   0.4 Protein biosynthesis + 0.15 RNA transcription + 0.05 DNA replication + 0.05 Lipid + 0.2 Cofactor Pool + 20 H2O + 20 ATP => Biomass + 20 ADP + 20 Phosphate  (cytosol)

14. (FeFe)-hydrogenase (rxn35454_c), EC 1.12.7.2, 1.12.99.-
   2 Reducedferredoxin + 2 H+ <=> 2 Oxidizedferredoxin + H2  (cytosol)
   Genes: nth:Nther_0884

15. Hydrogen-sulfide:ferredoxin oxidoreductase (rxn35488_c), EC 1.8.7.1
   7 H+ + Selenite + 6 Reducedferredoxin <=> 3 H2O + Selenide + 6 Oxidizedferredoxin  (cytosol)
   Genes: ckp:ckrop_1693

16. Hydrogen selenide:NADP+ oxidoreductase (rxn06418_c), EC 1.8.1.2
   3 H2O + 3 NADPH + Selenide <=> 3 NADP + 10 H+ + Selenite  (cytosol)

17. Zeta Carotene Hydrogen Donor Oxygen Oxidoreductase (rxn31452_c)
   Neurosporene + H2 => zeta-Carotene  (cytosol)
   Genes: ckp:ckrop_0730

18. rxn41598_c, EC 1.18.6.2
   12 Reduced-ferredoxins + 40 H2O + 40 ATP + N2 <=> 12 Oxidized-ferredoxins + 40 ADP + 40 Phosphate + 2 NH3 + 26 H+ + 3 H2  (cytosol)

19. Acylphosphatase (rxn34191_c), EC 3.6.1.7
   1,3-Bisphospho-D-glycerate + H2O => Phosphate + H+ + 3-Phosphoglycerate  (cytosol)
   Genes: ckp:ckrop_1194

20. Cytochrome C Oxidase (rxn33884_c), EC 1.7.2.1, 1.9.3.1
   4 Cytochrome c2+ + O2 + 4 H+ <=> 4 Cytochrome c3+ + 2 H2O  (cytosol)
   Genes: ckp:ckrop_0711 or ckp:ckrop_1408 or ckp:ckrop_0708

21. ATP:adenylylsulfate 3'-phosphotransferase (rxn03372_c), EC 2.7.1.25
   Adenylylselenate + ATP <=> 3'-Phosphoadenylylselenate + ADP + H+  (cytosol)
   Genes: azz:DEW08_13305 or bbt:BBta_6984 or pcay:FRD00_13355 or rpe:RPE_1761 or alus:STSP2_00020 or brk:CWS35_01960 or sno:Snov_3279

22. O3-Acetyl-L-serine acetate-lyase (adding hydrogen sulfide) (rxn33241_c), EC 2.5.1.47, 2.5.1.49
   H2S2O3 + O-Acetyl-L-serine + trdrd <=> L-Cysteine + Acetate + H+ + Sulfite + trdox  (cytosol)
   Genes: ckp:ckrop_0419 or ckp:ckrop_1568

23. Citrate Oxaloacetate-Lyase (Forming Acetate From The Pro-S Carboxymethyl Group Of Citrate) (rxn00265_c), EC 4.1.3.6
   Citrate <=> Acetate + Oxaloacetate  (cytosol)
   Genes: ckp:ckrop_0477

24. Hydrogen Sulfide Nadp Oxidoreductase (rxn31408_c)
   3 H2O + NADP + H2S <=> NADPH + 5 H+ + Sulfite  (cytosol)
   Genes: bmyo:BG05_1282

25. O-Succinylhomoserine (Thiol)-Lyase (rxn32907_c), EC 2.5.1.48
   L-Cysteine + O-Succinyl-L-homoserine => Cystathionine + Succinate + H+  (cytosol)
   Genes: ckp:ckrop_0829

26. protoporphyrinogen oxidase (anaerobic) (rxn09180_c), EC 1.3.3.4
   3 Fumarate + ProtoporphyrinogenIX <=> 3 Succinate + Protoporphyrin  (cytosol)

27. Cyanoglycoside glucohydrolase (rxn32425_c), EC 3.2.1.21
   Cyanoglycoside + H2O <=> Cyanohydrin + D-Glucose  (cytosol)
   Genes: ckp:ckrop_1985 or mfol:DXT68_14260 or lxy:O159_27230

28. NADH:(quinone-acceptor) oxidoreductase (rxn06429_c), EC 1.6.5.2
   Vitamin K + NADH + H+ <=> Reduced Vitamin K + NAD  (cytosol)
   Genes: kqi:F1D05_18535 or emg:BBD33_11400

29. R05617_c (rxn31476_c)
   14 Farnesylfarnesylgeraniol + 37 1-4-Dihydroxy-2-naphthoate <=> 47 2dmmq7 + 27 CO2 + 14 PPi + 135 H+  (cytosol)
   Genes: ckp:ckrop_1895

30. (S)-2-Acetolactate pyruvate-lyase (carboxylating) (rxn34626_c), EC 2.2.1.6
   Pyruvate + 2-Hydroxyethyl-ThPP <=> TPP + (2S)-2-hydroxy-2-methyl-3-oxobutanoate  (cytosol)
   Genes: ckp:ckrop_1239 or ckp:ckrop_0594 or ckp:ckrop_1238

31. (S)-2-Aceto-2-hydroxybutanoate pyruvate-lyase (carboxylating) (rxn31792_c), EC 2.2.1.6
   2-Oxobutyrate + 2-Hydroxyethyl-ThPP <=> TPP + 2-Aceto-2-hydroxybutanoate  (cytosol)
   Genes: ckp:ckrop_1239 or ckp:ckrop_0594 or ckp:ckrop_1238

32. 2-Acetolactate pyruvate-lyase (carboxylating) (rxn33391_c), EC 2.2.1.6
   Pyruvate + 2-Hydroxyethyl-ThPP <=> TPP + ALCTT  (cytosol)
   Genes: ckp:ckrop_1239 or ckp:ckrop_0594 or ckp:ckrop_1238

33. 3'(2'),5'-BISPHOSPHATE-NUCLEOTIDASE-RXN (rxn32810_c), EC 3.1.3.7
   H2O + Adenosine 3-5-bisphosphate => Phosphate + AMP  (cytosol)
   Genes: dal:Dalk_2742 or kst:KSMBR1_2007 or rcr:NCTC10994_00897 or ckp:ckrop_0462

34. Monocarboxylic acid amide amidohydrolase (rxn06522_c), EC 3.5.1.4
   Monocarboxylic acid amide + H2O <=> NH3 + Carboxylic acid  (cytosol)
   Genes: vei:Veis_0353 or ckp:ckrop_0118 or lagg:B0E33_10030

35. Protein N6 Octanoyl Lysine Sulfur Sulfurtransferase (rxn31528_c)
   2 S + Protein N6-(octanoyl)lysine + S-Adenosyl-L-methionine <=> 5'-Deoxyadenosine + Protein N6-(lipoyl)lysine + L-Methionine + H+  (cytosol)
   Genes: ckp:ckrop_0698

36. tRNA-guanine:queuine tRNA-ribosyltransferase (rxn06485_c), EC 2.4.2.29
   Base Q + tRNA guanine <=> tRNA queuine + Guanine  (cytosol)
   Genes: ckp:ckrop_0171

37. Udp Glucose Nad 6 Oxidoreductase (rxn31394_c)
   H2O + NAD + UDP-glucose => UDPglucuronate + NADH + 4 H+  (cytosol)
   Genes: ckp:ckrop_0269

38. Malate Oxidase (rxn20161_c), EC 1.1.3.3
   O2 + L-Malate => H2O2 + Oxaloacetate  (cytosol)
   Genes: ckp:ckrop_1155

39. 2-Propyn-1-al:NAD+ oxidoreductase (rxn32956_c), EC 1.2.1.3
   2-Propyn-1-al + H2O + NAD <=> Propynoate + NADH + 2 H+  (cytosol)
   Genes: sld:T261_0279

40. 4-(phosphonooxy)threonine:NAD oxidoreductase (rxn11663_c), EC 1.1.1.262
   NAD + 4-(Phosphonooxy)-threonine => NADH + CO2 + 3-Amino-2-oxopropyl phosphate  (cytosol)
   Genes: rhj:HZY79_12550

41. Dolichyl-phosphate-D-mannose:protein O-D-mannosyltransferase (rxn11590_c), EC 2.4.1.109
   Protein serine + Dolichyl phosphate D-mannose <=> O-D-Mannosylprotein + H+ + Dolichyl phosphate  (cytosol)
   Genes: ckp:ckrop_0513

42. L-Serine hydro-lyase (adding homocysteine) (rxn03380_c), EC 4.2.1.22
   L-Serine + Selenohomocysteine <=> H2O + Selenocystathionine  (cytosol)
   Genes: ckp:ckrop_0828 or cjk:jk1981

43. Os03g0599800 protein (rxn21936_c), EC 5.4.99.30
   UDP-L-arabinofuranose <=> UDP-L-arabinose  (cytosol)
   Genes: ckp:ckrop_0226

44. Purine-Nucleoside:Phosphate Ribosyltransferase (rxn01684_c), EC 2.4.2.1
   Purine + Ribose 1-phosphate => Nebularine + Phosphate  (cytosol)
   Genes: ckp:ckrop_0402

45. Carnitine O-Acetyltransferase (rxn19260_c), EC 2.3.1.7
   Carnitine + Acetyl-CoA <=> O-Acetylcarnitine + CoA  (cytosol)
   Genes: ckp:ckrop_0605

46. CTP:tRNA cytidylyltransferase (rxn16221_c), EC 2.7.7.72
   tRNA with a 3' cytidine + CTP <=> tRNA with a 3' CC + PPi + H+  (cytosol)
   Genes: fmo:C4N19_00565 or fps:FP1644

47. ATP:tRNA adenylyltransferase (rxn16223_c), EC 2.7.7.72
   tRNA with a 3' CC + ATP <=> tRNA with a 3' CCA end + PPi + H+  (cytosol)
   Genes: fmo:C4N19_00565 or fps:FP1644

48. Histidinol dehydrogenase (rxn28381_c), EC 1.1.1.23
   H2O + 2 NAD + L-Histidinol <=> 2 NADH + 3 H+ + L-Histidine  (cytosol)
   Genes: ckp:ckrop_0787

49. rxn03282 (rxn03282_c), EC 1.1.1.1
   5beta-Cholestane-3alpha,7alpha,26-triol + NAD <=> NADH + H+ + 3alpha,7alpha-Dihydroxy-5beta-cholestan-26-al  (cytosol)
   Genes: gym:GYMC10_3212

50. 3alpha,7alpha-Dihydroxy-5beta-cholestan-26-al:NAD+ oxidoreductase (rxn33557_c), EC 1.2.1.3
   3alpha,7alpha-Dihydroxy-5beta-cholestan-26-al + H2O + NAD <=> 3alpha,7alpha-Dihydroxy-5beta-cholestanate + NADH + 2 H+  (cytosol)
   Genes: sld:T261_0279

51. [enzyme]-S-sulfanylcysteine:tRNA-uridine sulfurtransferase(ATP-hydrolysing) (rxn14132_c), EC 2.8.1.4
   tRNA uridine + C15812 + ATP <=> tRNA containing s2U + C15811 + PPi + AMP  (cytosol)
   Genes: ckp:ckrop_1260

52. dTDPglucose 4-epimerase (rxn32605_c), EC 5.1.3.2
   dTDPglucose <=> dTDP-galactose  (cytosol)
   Genes: ckp:ckrop_1074

53. Atp:L-Selenomethione S-Adenosyltransferase (rxn03264_c), EC 2.5.1.6
   H2O + ATP + Selenomethionine <=> Se-Adenosylselenomethionine + Phosphate + PPi + H+  (cytosol)
   Genes: ckp:ckrop_0984

54. ATP:N-acetyl-D-glucosamine 1-phosphotransferase (rxn15882_c), EC 2.7.1.162
   ATP + N-Acetyl-beta-D-glucosamine <=> 2-acetamido-2-deoxy-1-O-phosphonato-alpha-D-glucopyranose + ADP + H+  (cytosol)
   Genes: mro:MROS_1678

55. Aconitate Hydratase, Glyoxysome (rxn35518_c), EC 4.2.1.3
   Citrate <=> Isocitrate  (cytosol)
   Genes: ckp:ckrop_0938

56. Methanol Hydrogen Peroxide Oxidoreductase (rxn31397_c), EC 1.11.1.21, 1.11.1.6, 1.11.1.7
   Methanol + H2O2 => 2 H2O + Formaldehyde  (cytosol)
   Genes: ckp:ckrop_0185

57. dimethylglycine dehydrogenase (rxn12739_c), EC 1.5.99.2
   H2O + FAD + Dimethylglycine <=> Formaldehyde + Sarcosine + FADH2  (cytosol)

58. Glucose 6-Phosphate Dehydrogenase (G6P-A) (rxn35355_c), EC 1.1.1.49
   NADP + 6-O-phosphonato-alpha-D-glucopyranose <=> NADPH + H+ + 6-phospho-D-glucono-1-5-lactone  (cytosol)
   Genes: ckp:ckrop_0961

59. 6-Phospho-Beta-D-Glucosyl-(1->4)-D-Glucose 6-Phosphoglucohydrolase (rxn15078_c), EC 3.2.1.86
   cellobiose 6-phoshate + H2O <=> beta-D-Glucose + beta-D-Glucose 6-phosphate  (cytosol)
   Genes: ckp:ckrop_1781

60. CDP-Diacylglycerol pyrophostatase (n-C14:0) (rxn08200_c), EC 3.6.1.26
   CDP-1,2-ditetradecanoylglycerol + H2O <=> 1,2-ditetradecanoyl-sn-glycerol 3-phosphate + CMP + H+  (cytosol)

61. Phospholipase A1 (phosphatidate, n-C14:0) (periplasm) (rxn09124_c), EC 3.1.1.32
   H2O + 1,2-ditetradecanoyl-sn-glycerol 3-phosphate <=> 2-tetradecanoyl-sn-glycerol 3-phosphate + H+ + Myristic acid  (cytosol)

62. Lysophospholipase L2 (2-acylglycerophosphotidate, n-C14:0) (rxn08818_c), EC 3.1.1.5
   H2O + 2-tetradecanoyl-sn-glycerol 3-phosphate <=> 2 H+ + Glycerol-3-phosphate + Myristic acid  (cytosol)

63. Lysophospholipase L1 (2-acylglycerophosphotidate, n-C18:0) (periplasm) (rxn08801_c), EC 3.1.1.5
   1-octadecanoyl-sn-glycerol 3-phosphate + H2O <=> ocdca + H+ + Glycerol-3-phosphate  (cytosol)

64. Phosphatidylglycerol synthase (n-C14:0) (rxn09109_c), EC 2.7.8.5
   Glycerol-3-phosphate + CDP-1,2-ditetradecanoylglycerol <=> Phosphatidylglycerophosphate ditetradecanoyl + CMP  (cytosol)

65. Lipid composition (lipid_rxn)
   0.005 Phosphatidylglycerophosphate dihexadecanoyl + 0.005 Diglucosyl-1,2 dimyristoylglycerol + 0.005 Phosphatidylglycerophosphate ditetradecanoyl + 0.005 Phosphatidylglycerol dioctadecanoyl + 0.005 Diglucosyl-1,2 dipalmitoylglycerol + 0.005 Monoglucosyl-1,2 dipalmitoylglycerol + 0.005 Monoglucosyl-1,2 dimyristoylglycerol => Lipid  (cytosol)

66. Phosphatidylglycerol synthase (n-C16:0) (rxn09111_c), EC 2.7.8.5
   CDP-1,2-dihexadecanoylglycerol + Glycerol-3-phosphate <=> CMP + Phosphatidylglycerophosphate dihexadecanoyl  (cytosol)

67. Lysophospholipase L2 (2-acylglycerophosphotidate, n-C16:0) (rxn08820_c), EC 3.1.1.5
   H2O + 2-hexadecanoyl-sn-glycerol 3-phosphate <=> 2 H+ + Glycerol-3-phosphate + Palmitate  (cytosol)

68. Phospholipase A1 (phosphatidate, n-C16:0) (periplasm) (rxn09126_c), EC 3.1.1.32
   H2O + 1,2-dihexadecanoyl-sn-glycerol 3-phosphate <=> 2-hexadecanoyl-sn-glycerol 3-phosphate + H+ + Palmitate  (cytosol)

69. Phospholipase A2 (phosphatidate, n-C18:0) (periplasm) (rxn09149_c), EC 3.1.1.4
   H2O + 1,2-dioctadecanoyl-sn-glycerol 3-phosphate <=> 2 H+ + ocdca + 1-octadecanoyl-sn-glycerol 3-phosphate  (cytosol)

70. diacylglycerol kinase (n-C14:0) (rxn08295_c), EC 2.7.1.107
   ATP + 1,2-Diacyl-sn-glycerol ditetradecanoyl <=> ADP + 1,2-ditetradecanoyl-sn-glycerol 3-phosphate  (cytosol)

71. myristoyl-UDP-glucosyltransferase (monoglucosyl) (rxn10281_c)
   1,2-Diacyl-sn-glycerol ditetradecanoyl + UDP-glucose <=> Monoglucosyl-1,2 dimyristoylglycerol + UDP  (cytosol)

72. myristoyl-UDP-glucosyltransferase (diglucosyl) (rxn10272_c)
   UDP-glucose + Monoglucosyl-1,2 dimyristoylglycerol <=> UDP + Diglucosyl-1,2 dimyristoylglycerol  (cytosol)

73. Sodium Pump (rxn18910_c), EC 3.6.3.9, 7.2.2.l
   2 K+ [extracellular] + 3 Na+ [extracellular] + H2O [extracellular] + ATP [cytosol] <=> 2 K+ [cytosol] + 3 Na+ [cytosol] + ADP [cytosol] + Phosphate [cytosol] + H+ [cytosol]

74. diacylglycerol kinase (n-C16:0) (rxn34879_c), EC 2.7.1.107
   1,2-Diacyl-sn-glycerol dihexadecanoyl + ATP <=> 1,2-dihexadecanoyl-sn-glycerol 3-phosphate + ADP  (cytosol)

75. CDP-diacylglycerol synthetase (n-C16:0) (rxn08309_c), EC 2.7.7.41
   CTP + 1,2-dihexadecanoyl-sn-glycerol 3-phosphate <=> PPi + H+ + CDP-1,2-dihexadecanoylglycerol  (cytosol)

76. Fatty acid oxidation (tetradecanoate) (rxn10105_c)
   6 NADH + PPi + AMP + 7 Acetyl-CoA + 7 H+ + 6 FADH2 => Myristic acid + 6 H2O + ATP + 6 NAD + 7 CoA + 6 FAD  (cytosol)

77. RNA transcription (rna_rxn)
   0.5 CTP + 0.5 UTP + 2 ATP + 0.5 GTP + H2O => RNA transcription + 2 ADP + 2 Phosphate + PPi  (cytosol)

78. Choline:oxygen 1-oxidoreductase (rxn00032_c), EC 1.1.3.17
   2 Choline + O2 => 2 Betaine aldehyde + 2 H2O  (cytosol)

79. Cofactor Pool (cofactor_rxn)
   0.005 Pyridoxol + 0.005 Mn2+ + 0.005 Ca2+ + 0.005 BIOT + 0.005 PAN + 0.005 Folate + 0.005 Nicotinamide + 0.005 ABEE + 0.005 Riboflavin + 0.005 Thiamin + 0.005 Co2+ + 0.005 Mg + 0.005 Na+ + 0.005 Fe2+ + 0.005 K+ + 0.005 Cl- + 0.005 Acetyl-CoA + 0.0005 CoA + 0.0005 FAD + 0.005 NAD + 0.005 NADH + 0.005 NADP + 0.005 NADPH + 0.005 ATP + 0.005 ADP + 0.5 Phosphate + 0.005 PPi + 0.005 GTP + 0.005 GDP => Cofactor Pool  (cytosol)

80. DNA replication (dna_rxn)
   dATP + 0.5 dCTP + TTP + 0.5 dGTP + 4 ATP + H2O => DNA replication + 4 ADP + 4 Phosphate + PPi  (cytosol)

81. palmitoyl-UDP-glucosyltransferase (monoglucosyl) (rxn10280_c)
   UDP-glucose + 1,2-Diacyl-sn-glycerol dihexadecanoyl <=> UDP + Monoglucosyl-1,2 dipalmitoylglycerol  (cytosol)

82. palmitoyl-UDP-glucosyltransferase (diglucosyl) (rxn10271_c)
   Monoglucosyl-1,2 dipalmitoylglycerol + UDP-glucose <=> Diglucosyl-1,2 dipalmitoylglycerol + UDP  (cytosol)

83. Acetyl-Coa Carboxylase (Biotin-Dependent) (rxn34705_c), EC 6.4.1.2
   Carboxybiotin-carboxyl-carrier protein + Acetyl-CoA <=> Holo-[carboxylase] + Malonyl-CoA  (cytosol)
   Genes: lfr:LC40_0226

84. B-Ketoacyl Synthetase (Palmitate, N-C16:0) (rxn05291_c)
   14 NADPH + Acetyl-CoA + 20 H+ + 7 Malonyl-CoA => 6 H2O + 14 NADP + 8 CoA + 7 CO2 + Palmitate  (cytosol)

85. B-Ketoacyl Synthetase (Octadecanoate) (rxn10029_c)
   16 NADPH + Acetyl-CoA + 23 H+ + 8 Malonyl-CoA => 7 H2O + 16 NADP + 9 CoA + 8 CO2 + ocdca  (cytosol)

86. biotin carboxylase (rxn34708_c), EC 6.3.4.14
   ATP + H2CO3 + Holo-[carboxylase] <=> ADP + Phosphate + H+ + Carboxybiotin-carboxyl-carrier protein  (cytosol)
   Genes: ckp:ckrop_1542

87. cardiolipin hydrolase (periplasm, n-C18:0) (rxn08224_c)
   cardiolipin tetraoctadecanoyl + H2O <=> 1,2-dioctadecanoyl-sn-glycerol 3-phosphate + Phosphatidylglycerol dioctadecanoyl  (cytosol)

88. cardiolipin synthase (periplasmic, n-C18:0) (rxn08231_c)
   2 Phosphatidylglycerol dioctadecanoyl <=> Glycerol + cardiolipin tetraoctadecanoyl  (cytosol)